# Cardiolipin Biosynthesis CL(13:0/14:0/a-15:0/25:0) (SMP0303681)

Organism: Mus musculus
Category: Metabolite Pathway / Metabolic

## Description
Cardiolipin (CL) is an important component of the inner mitochondrial membrane where it constitutes about 20% of the total lipid composition. It is essential for the optimal function of numerous enzymes that are involved in mitochondrial energy metabolism (Wikipedia). Cardiolipin biosynthesis occurs mainly in the mitochondria, but there also exists an alternative synthesis route for CDP-diacylglycerol that takes place in the endoplasmic reticulum. This second route may supplement this pathway. All membrane-localized enzymes are coloured dark green in the image. First, dihydroxyacetone phosphate (or glycerone phosphate) from glycolysis is used by the cytosolic enzyme glycerol-3-phosphate dehydrogenase [NAD(+)] to synthesize sn-glycerol 3-phosphate. Second, the mitochondrial outer membrane enzyme glycerol-3-phosphate acyltransferase esterifies an acyl-group to the sn-1 position of sn-glycerol 3-phosphate to form 1-acyl-sn-glycerol 3-phosphate (lysophosphatidic acid or LPA). Third, the enzyme 1-acyl-sn-glycerol-3-phosphate acyltransferase converts LPA into phosphatidic acid (PA or 1,2-diacyl-sn-glycerol 3-phosphate) by esterifying an acyl-group to the sn-2 position of the glycerol backbone. PA is then transferred to the inner mitochondrial membrane to continue cardiolipin synthesis. Fourth, magnesium-dependent phosphatidate cytidylyltransferase catalyzes the conversion of PA into CDP-diacylglycerol. Fifth, CDP-diacylglycerol--glycerol-3-phosphate 3-phosphatidyltransferase synthesizes phosphatidylglycerophosphate (PGP). Sixth, phosphatidylglycerophosphatase and protein-tyrosine phosphatase dephosphorylates PGP to form phosphatidylglycerol (PG). Last, cardiolipin synthase catalyzes the synthesis of cardiolipin by transferring a phosphatidyl group from a second CDP-diacylglycerol to PG. It requires a divalent metal cation cofactor.

## References
PMID 3027100, PMID 3755721, PMID 3015943, PMID 1721057, PMID 16682971, PMID 16141072